One subsystem of SRR22360839_bin.14 (ParkinsonLab/Chicken_microbiome), a genome-scale metabolic model of an organism or community that the file does not name: 19 reactions and 3 genes.

1. Ethanol:NAD+ oxidoreductase, EC 1.1.1.1
   NAD + Ethanol <=> H+ + NADH + Acetaldehyde  (cytosol)
   Genes: k141_13032_2514_1303

2. acetaldehyde:NAD+ oxidoreductase (CoA-acetylating), EC 1.2.1.10
   NAD + CoA + Acetaldehyde <=> H+ + NADH + Acetyl-CoA  (cytosol)
   Genes: k141_37375_2490_3314

3. Glycerol:NAD+ oxidoreductase, EC 1.1.1.21, 1.1.1.139
   NAD + Glycerol <=> H+ + NADH + D-Glyceraldehyde  (cytosol)
   Genes: k141_12284_5467_4892 or k141_13032_2514_1303

4. butanal:NAD+ oxidoreductase (CoA-acylating), EC 1.2.1.10
   NAD + CoA + Butanal <=> H+ + NADH + Butyryl-CoA  (cytosol)
   Genes: k141_37375_2490_3314

5. Retinol:NAD+ oxidoreductase, EC 1.1.1.1
   NAD + Retinol <=> H+ + NADH + Retinal  (cytosol)
   Genes: k141_13032_2514_1303

6. Propane-1,3-diol:NAD+ 1-oxidoreductase, EC 1.1.1.1
   H+ + NADH + Propanal <=> NAD + Optal  (cytosol)
   Genes: k141_13032_2514_1303

7. Phenylethylalcohol:NAD+ oxidoreductase, EC 1.1.1.1
   NAD + 2-phenylethanol <=> H+ + NADH + alpha-Tolualdehyde  (cytosol)
   Genes: k141_13032_2514_1303

8. 4-Hydroxyphenylethanol:NAD+ oxidoreductase, EC 1.1.1.1
   NAD + Tyrosol <=> H+ + NADH + 4-Hydroxyphenylacetaldehyde  (cytosol)
   Genes: k141_13032_2514_1303

9. rxn03282, EC 1.1.1.1
   NAD + 5beta-Cholestane-3alpha,7alpha,26-triol <=> H+ + NADH + 3alpha,7alpha-Dihydroxy-5beta-cholestan-26-al  (cytosol)
   Genes: k141_13032_2514_1303

10. 3,4-Dihydroxyphenylethyleneglycol:NAD+ oxidoreductase, EC 1.1.1.1
   NAD + 3,4-Dihydroxyphenylethyleneglycol <=> H+ + NADH + 3,4-Dihydroxymandelaldehyde  (cytosol)
   Genes: k141_13032_2514_1303

11. 3-Methylbutanol:NAD(P) oxidoreductase, EC 1.1.1.1
   NAD + Isoamyl alcohol <=> H+ + NADH + 3-Methylbutanal  (cytosol)
   Genes: k141_13032_2514_1303

12. 1-hydroxymethylnaphthalene:NAD+ oxidoreductase, EC 1.1.1.1
   NAD + 1-Naphthalenemethanol <=> H+ + NADH + 1-Naphthaldehyde  (cytosol)
   Genes: k141_13032_2514_1303

13. (2-naphthyl)methanol:NAD+ oxidoreductase, EC 1.1.1.1
   NAD + (2-Naphthyl)methanol <=> H+ + NADH + 2-Naphthaldehyde  (cytosol)
   Genes: k141_13032_2514_1303

14. Trichloroethanol:NAD+ oxidoreductase, EC 1.1.1.1
   H+ + NADH + Chloral hydrate => H2O + NAD + Trichloroethanol  (cytosol)
   Genes: k141_13032_2514_1303

15. alcophosphamide:NAD+ oxidoreductase, EC 1.1.1.1
   H+ + NADH + Aldophosphamide <=> NAD + Alcophosphamide  (cytosol)
   Genes: k141_13032_2514_1303

16. 2-phenyl-1,3-propanediol monocarbamate:NAD+ oxidoreductase, EC 1.1.1.1
   NAD + 2-Phenyl-1,3-propanediol monocarbamate <=> H+ + NADH + 3-Carbamoyl-2-phenylpropionaldehyde  (cytosol)
   Genes: k141_13032_2514_1303

17. 4-hydroxy-5-phenyltetrahydro-1,3-oxazin-2-one:NAD+ oxidoreductase, EC 1.1.1.1
   NAD + 4-Hydroxy-5-phenyltetrahydro-1,3-oxazin-2-one <=> H+ + NADH + 5-Phenyl-1,3-oxazinane-2,4-dione  (cytosol)
   Genes: k141_13032_2514_1303

18. trans-3-Chloro-2-propene-1-ol:NAD+ oxidoreductase, EC 1.1.1.1
   NAD + trans-3-Chloro-2-propene-1-ol <=> H+ + NADH + 3-Chloroallyl aldehyde  (cytosol)
   Genes: k141_13032_2514_1303

19. cis-3-Chloro-2-propene-1-ol:NAD+ oxidoreductase, EC 1.1.1.1
   NAD + cis-3-Chloro-2-propene-1-ol <=> H+ + NADH + cis-3-Chloroallyl aldehyde  (cytosol)
   Genes: k141_13032_2514_1303

Genes: k141_37375_2490_3314, k141_13032_2514_1303, k141_12284_5467_4892

Subsystem: pyruvate fermentation to ethanol III